Mus musculus (BaloniLab/iMiceBrain): Oxidative phosphorylation
Organism: Mus musculus
10 reactions and 102 genes.

reaction | equation | compartment | EC | gene rule | PMID
PPAm: Inorganic diphosphatase | H2O + Diphosphate → H+ + 2 Orthophosphate | mitochondrion | 3.6.1.1 | Ppa2 | -
r0205: Sn-Glycerol-3-Phosphate: (Acceptor) 2-Oxidoreductase | Ubiquinone-10 [mitochondrion] + Glycerol 3-Phosphate [cytoplasm] → Ubiquinol-10 [mitochondrion] + Dihydroxyacetone Phosphate [cytoplasm] | several | - | Gpd2 | -
FADH2ETC: Complex II reaction for respiratory chain | FADH2 + Ubiquinone-10 → FAD + Ubiquinol-10 | mitochondrion | - | (Etfdh and Etfb and Etfa) or (Etfb and Etfa) | -
G3PDm: Glycerol 3 phosphate dehydrogenase  FAD   mitochondrial | FAD + Glycerol 3-Phosphate → FADH2 + Dihydroxyacetone Phosphate | mitochondrion | 1.1.5.3, 1.1.99.5 | - | -
PPA: Inorganic diphosphatase | H2O + Diphosphate → H+ + 2 Orthophosphate | cytoplasm | 3.6.1.1 | Ppa1 or Lhpp | -
NADH2_u10mi: NADH2 u10mi | 5 H+ [mitochondrion] + NADH [mitochondrion] + Ubiquinone-10 [mitochondrion] → NAD+ [mitochondrion] + Ubiquinol-10 [mitochondrion] + 4 H+ [inner mitochondrial compartment] | several | - | (Ndufb9 and Ndufs2 and Ndufs1 and Ndufa6 and Ndufa12 and Ndufb3 and (Ndufb4 or Ndufb4c or Ndufb4b) and Ndufs6 and Ndufc2 and Ndufa3 and Ndufa1 and Ndufs7 and Ndufs8 and Ndufb6 and Ndufc1 and Ndufa10 and Ndufs5 and Ndufb10 and mt-Nd3 and Tusc3 and Ndufs3 and mt-Nd6 and mt-Nd4l and Ndufb1 and Ndufa7 and Ndufv1 and Ndufa5 and mt-Nd4 and Coxfa4 and Ndufa13 and Ndufb8 and Ndufa9 and Ndufa11 and Ndufb5 and Ndufs4 and Ndufb7 and mt-Nd2 and Ndufa2 and Ndufa8 and Ndufb2 and mt-Nd1 and Ndufv3 and Ndufab1 and Ndufv2 and mt-Nd5) or (Ndufb9 and Ndufs2 and Ndufs1 and Ndufa12 and Ndufa6 and Ndufb3 and (Ndufb4 or Ndufb4c or Ndufb4b) and Ndufs6 and Ndufa3 and Ndufc2 and Ndufa1 and Ndufs7 and Ndufs8 and Tusc3 and Ndufc1 and Ndufv3 and Ndufa10 and Ndufs5 and Ndufb10 and mt-Nd3 and Ndufs3 and mt-Nd6 and Ndufb6 and mt-Nd4l and Ndufb1 and Ndufa7 and Ndufa5 and Ndufv1 and mt-Nd4 and Coxfa4 and Ndufa13 and Ndufb8 and Ndufa9 and Ndufa11 and Ndufb5 and Ndufs4 and mt-Nd2 and Ndufb7 and Ndufa2 and Ndufa8 and Ndufb2 and Ndufab1 and mt-Nd1 and mt-Nd5 and Ndufv2) or (Ndufb9 and Ndufs2 and Ndufs1 and Ndufa12 and Ndufa6 and Ndufb3 and (Ndufb4 or Ndufb4c or Ndufb4b) and Ndufs6 and Ndufc2 and Ndufa3 and Ndufs7 and Ndufa1 and Ndufs8 and Tusc3 and Ndufb6 and Ndufc1 and Ndufa10 and Ndufs5 and Ndufb10 and mt-Nd3 and Ndufs3 and mt-Nd6 and mt-Nd4l and Ndufb1 and Ndufa7 and Ndufa5 and Ndufv1 and mt-Nd4 and Coxfa4 and Ndufa13 and Ndufb8 and Ndufa9 and Ndufb5 and Ndufa11 and Ndufs4 and mt-Nd2 and Ndufb7 and Ndufa2 and Ndufa8 and Ndufb2 and Ndufv3 and Ndufab1 and mt-Nd1 and mt-Nd5 and Ndufv2) or (Ndufb9 and Ndufs2 and Ndufs1 and Ndufa6 and Ndufa12 and Ndufb3 and (Ndufb4 or Ndufb4c or Ndufb4b) and Ndufs6 and Ndufc2 and Ndufa3 and Ndufs7 and Ndufa1 and Ndufs8 and Ndufc1 and Ndufa10 and Ndufs5 and mt-Nd3 and Ndufb10 and Ndufs3 and Tusc3 and mt-Nd6 and Ndufb6 and mt-Nd4l and Ndufb1 and Ndufa7 and Ndufv1 and Ndufa5 and mt-Nd4 and Coxfa4 and Ndufa13 and Ndufb8 and Ndufa9 and Ndufb5 and Ndufa11 and Ndufs4 and Ndufb7 and mt-Nd2 and Ndufa2 and Ndufa8 and Ndufb2 and Ndufab1 and mt-Nd1 and Ndufv3 and Ndufv2 and mt-Nd5) or (Ndufb9 and Ndufs2 and Ndufs1 and Ndufa12 and Ndufa6 and Ndufb3 and (Ndufb4 or Ndufb4c or Ndufb4b) and Ndufs6 and Ndufa3 and Ndufc2 and Ndufa1 and Ndufs7 and Ndufs8 and Ndufc1 and Ndufv3 and Ndufa10 and Ndufs5 and Ndufb10 and mt-Nd3 and Ndufs3 and Tusc3 and mt-Nd6 and mt-Nd4l and Ndufb6 and Ndufb1 and Ndufa7 and Ndufv1 and Ndufa5 and mt-Nd4 and Coxfa4 and Ndufa13 and Ndufb8 and Ndufa9 and Ndufa11 and Ndufb5 and Ndufs4 and Ndufb7 and mt-Nd2 and Ndufa2 and Ndufa8 and Ndufb2 and Ndufab1 and mt-Nd1 and mt-Nd5 and Ndufv2) or (Ndufb9 and Ndufs2 and Ndufs1 and Ndufa12 and Ndufa6 and Ndufb3 and (Ndufb4 or Ndufb4c or Ndufb4b) and Ndufs6 and Ndufa3 and Ndufc2 and Ndufs7 and Ndufa1 and Ndufs8 and Ndufb6 and Ndufc1 and Ndufv3 and Ndufa10 and Ndufs5 and mt-Nd3 and Ndufb10 and Ndufs3 and Tusc3 and mt-Nd6 and mt-Nd4l and Ndufb1 and Ndufa7 and Ndufv1 and Ndufa5 and mt-Nd4 and Coxfa4 and Ndufa13 and Ndufb8 and Ndufa9 and Ndufa11 and Ndufb5 and Ndufs4 and Ndufb7 and mt-Nd2 and Ndufa2 and Ndufa8 and Ndufb2 and mt-Nd1 and Ndufab1 and Ndufv2 and mt-Nd5) or (Ndufb9 and Ndufs2 and Ndufs1 and Ndufa6 and Ndufa12 and Ndufb3 and (Ndufb4 or Ndufb4c or Ndufb4b) and Ndufs6 and Ndufc2 and Ndufa3 and Ndufa1 and Ndufs7 and Ndufs8 and Tusc3 and Ndufc1 and Ndufa10 and Ndufs5 and mt-Nd3 and Ndufb10 and Ndufs3 and mt-Nd6 and Ndufb6 and mt-Nd4l and Ndufb1 and Ndufa7 and Ndufv1 and Ndufa5 and mt-Nd4 and Coxfa4 and Ndufa13 and Ndufb8 and Ndufa9 and Ndufb5 and Ndufa11 and Ndufs4 and Ndufb7 and mt-Nd2 and Ndufa2 and Ndufa8 and Ndufb2 and mt-Nd1 and Ndufv3 and Ndufab1 and mt-Nd5 and Ndufv2) or (Ndufb9 and Ndufs2 and Ndufs1 and Ndufa6 and Ndufa12 and Ndufb3 and (Ndufb4 or Ndufb4c or Ndufb4b) and Ndufs6 and Ndufc2 and Ndufa3 and Ndufs7 and Ndufa1 and Ndufs8 and Tusc3 and Ndufb6 and Ndufc1 and Ndufv3 and Ndufa10 and Ndufs5 and mt-Nd3 and Ndufb10 and Ndufs3 and mt-Nd6 and mt-Nd4l and Ndufb1 and Ndufa7 and Ndufa5 and Ndufv1 and mt-Nd4 and Coxfa4 and Ndufa13 and Ndufb8 and Ndufa9 and Ndufb5 and Ndufa11 and Ndufs4 and Ndufb7 and mt-Nd2 and Ndufa2 and Ndufa8 and Ndufb2 and Ndufab1 and mt-Nd1 and mt-Nd5 and Ndufv2 and Ndufb11) | -
ATPS4mi: ATP synthase (four protons for one ATP) | ADP [mitochondrion] + Orthophosphate [mitochondrion] + 4 H+ [inner mitochondrial compartment] → 3 H+ [mitochondrion] + H2O [mitochondrion] + ATP [mitochondrion] | several | - | ((Atp5pb and Atp5mc1 and Atp5pf and Atp5me and Nsf and Atp5mg and Atp5mf and Atp5pd) or (Atp5pb and Atp5pf and Atp5me and Nsf and Atp5mc3 and Atp5mg and Atp5mf and Atp5pd) or (Atp5pb and Atp5pf and Atp5me and Nsf and Atp5mg and Atp5mf and Atp5mc2 and Atp5pd)) and Atp5f1a and Atp5f1b and Atp5f1c and Atp5f1d and Atp5f1e and Dmac2l and Atp5po | -
CYOR_u10mi: CYOR u10mi | 2 H+ [mitochondrion] + Ubiquinol-10 [mitochondrion] + 2 Ferricytochrome C [mitochondrion] → Ubiquinone-10 [mitochondrion] + 2 Ferrocytochrome C [mitochondrion] + 4 H+ [inner mitochondrial compartment] | several | - | (Uqcrc1 and Uqcrh and mt-Cytb and Uqcr10 and Uqcr11 and Uqcrc2 and Uqcrfs1 and Cyc1 and Uqcrq and Uqcrb) or (Uqcrc1 and Uqcrh and mt-Cytb and Uqcr10 and Uqcr11 and Uqcrc2 and Cyc1 and Uqcrfs1 and Uqcrq and Uqcrb) | -
CYOOm3i | 7.92 H+ [mitochondrion] + Oxygen [mitochondrion] + 4 Ferrocytochrome C [mitochondrion] → 1.96 H2O [mitochondrion] + 4 Ferricytochrome C [mitochondrion] + 0.02 Superoxide [mitochondrion] + 4 H+ [inner mitochondrial compartment] | several | - | Cox8a and Cox7a2 and Cox5b and Cox4i1 and Cox8c and Cox7a2l and Cox7c and mt-Co1 and Cox7b and Cox6a2 and Cox6c and mt-Co2 and Cox5a and Cox6b2 and mt-Co3 and Cox7b2 and Cox7a1 and Cox6b1 and Cox4i2 and Cox6a1 | -
CYOOm2i | 8 H+ [mitochondrion] + Oxygen [mitochondrion] + 4 Ferrocytochrome C [mitochondrion] → 2 H2O [mitochondrion] + 4 Ferricytochrome C [mitochondrion] + 4 H+ [inner mitochondrial compartment] | several | - | (Uqcrc1 and Uqcrh and mt-Cytb and Uqcr11 and Uqcr10 and Uqcrc2 and Cyc1 and Uqcrfs1 and Uqcrq and Uqcrb and Cox6a1 and Cox7a2 and Cox6b1 and Cox7c and Cox4i1 and Cox7b and Cox5b and Cox6a2 and Cox6c and Cox7b2 and Cox8a and Cox5a and Cox8c) or (Uqcrc1 and Uqcrh and Uqcr10 and Uqcr11 and mt-Cytb and Uqcrc2 and Uqcrfs1 and Cyc1 and Uqcrq and Uqcrb and Cox6a1 and Cox7a2 and Cox6b1 and Cox7c and Cox4i1 and Cox7b and Cox5b and Cox6a2 and Cox6c and Cox7b2 and Cox8a and Cox5a and Cox8c) | -